One subsystem of Context-specific HBEC model from Recon3D via FASTCORE (MSBIDynamics/HMPV-Host-VBOF), a genome-scale metabolic model of Homo sapiens: 21 reactions and 47 genes.

1. Arachidonate 5-Lipoxygenase, EC 1.13.11.34
   Oxygen + 15S-Hydroperoxyeicosatetraenoate => Hydrogen Peroxide + 5(S),6(S)-Epoxy-15(S)-Hydroxy-7E,9E,11Z,13E-Eicosatetraenoic Acid Anion  (cytoplasm)
   Evidence: PMID 11323741, 9870464

2. Microsomal Epoxide Hydrolase, EC 3.3.2.9
   Water + 5(S),6(S)-Epoxy-15(S)-Hydroxy-7E,9E,11Z,13E-Eicosatetraenoic Acid Anion <=> Lipoxin A4  (cytoplasm)
   Genes: EPHX2
   Evidence: PMID 11323741, 9870464

3. Arachidonate 12-Lipoxygenase, EC 1.13.11.31
   15S-Hydroperoxyeicosatetraenoate <=> 14,15-Dihete  (cytoplasm)
   Genes: ALOX12
   Evidence: PMID 10224163

4. Arachidonate 5-Lipoxygenase, EC 1.13.11.34
   Oxygen + 2 14,15-Dihete => 2 Lipoxin B4  (cytoplasm)
   Evidence: PMID 11323741, 9870464

5. Carbonyl Reductase (NADPH), EC 1.1.1.184
   Nicotinamide Adenine Dinucleotide Phosphate + Leukotriene B4 <=> Proton + Nicotinamide Adenine Dinucleotide Phosphate - Reduced + 5-Oxo-12(S)-Hydroxy-Eicosa-6E,8Z,10E,14Z-Tetraenoate  (cytoplasm)
   Genes: CBR3 or CBR1
   Evidence: PMID 1326548, 7929234

6. RE3469
   5-Oxo-12(S)-Hydroxy-Eicosa-6E,8Z,10E,14Z-Tetraenoate <=> 5-Oxo-6-Trans-Leukotriene B4  (cytoplasm)
   Evidence: PMID 1326548, 7929234

7. Glutathione Peroxidase, EC 1.11.1.9
   12-Hydroperoxyeicosa-5,8,10,14-tetraenoate <=> (5Z,9E,14Z)-(8Xi,11R,12S)-11,12-Epoxy-8-Hydroxyicosa-5,9,14-Trienoate  (extracellular)
   Genes: GPX5 or GPX6 or GPX7 or GPX3
   Evidence: PMID 10224163, 2377602, 3942774, 9837935

8. Unspecific Monooxygenase, EC 1.14.14.1
   Oxygen + Proton + Nicotinamide Adenine Dinucleotide Phosphate - Reduced + Arachidonate => Water + Nicotinamide Adenine Dinucleotide Phosphate + 5,6-Epoxy-8,11,14-eicosatrienoic Acid  (cytoplasm)
   Genes: CYP3A43 or CYP2D6 or CYP3A5 or CYP2C18 or CYP2E1 or CYP2J2 or CYP19A1 or CYP1B1 or CYP2C9 or CYP2C8 or CYP1A1 or CYP1A2 or CYP4B1 or CYP2U1 or CYP3A4 or CYP3A7 or CYP2C19 or CYP2S1 or CYP4F11 or CYP4Z1 or CYP4F12 or CYP4X1 or CYP4F8 or CYP2B6 or CYP2F1 or CYP2A13 or CYP2A7 or CYP2A6

9. Unspecific Monooxygenase, EC 1.14.14.1
   Oxygen + Proton + Nicotinamide Adenine Dinucleotide Phosphate - Reduced + Arachidonate => Water + Nicotinamide Adenine Dinucleotide Phosphate + 8,9-Epoxyeicosatrienoic Acid  (cytoplasm)
   Genes: CYP3A43 or CYP2D6 or CYP3A5 or CYP2C18 or CYP2E1 or CYP2J2 or CYP19A1 or CYP1B1 or CYP2C9 or CYP2C8 or CYP1A1 or CYP1A2 or CYP4B1 or CYP2U1 or CYP3A4 or CYP3A7 or CYP2C19 or CYP2S1 or CYP4F11 or CYP4Z1 or CYP4F12 or CYP4X1 or CYP4F8 or CYP2B6 or CYP2F1 or CYP2A13 or CYP2A7 or CYP2A6

10. HMR 0950, EC 1.14.14.1
   Oxygen + Proton + Nicotinamide Adenine Dinucleotide Phosphate - Reduced + Arachidonate => Water + Nicotinamide Adenine Dinucleotide Phosphate + 11,12-Epoxyeicosatrienoic Acid  (cytoplasm)
   Genes: CYP3A43 or CYP2D6 or CYP3A5 or CYP2C18 or CYP2E1 or CYP2J2 or CYP19A1 or CYP1B1 or CYP2C9 or CYP2C8 or CYP1A1 or CYP1A2 or CYP4B1 or CYP2U1 or CYP3A4 or CYP3A7 or CYP2C19 or CYP2S1 or CYP4F11 or CYP4Z1 or CYP4F12 or CYP4X1 or CYP4F8 or CYP2B6 or CYP2F1 or CYP2A13 or CYP2A7 or CYP2A6

11. HMR 0954, EC 1.14.14.1
   Oxygen + Proton + Nicotinamide Adenine Dinucleotide Phosphate - Reduced + Arachidonate => Water + Nicotinamide Adenine Dinucleotide Phosphate + 14,15-Epoxy-5,8,11-Eicosatrienoic Acid  (cytoplasm)
   Genes: CYP3A43 or CYP2D6 or CYP3A5 or CYP2C18 or CYP2E1 or CYP2J2 or CYP19A1 or CYP1B1 or CYP2C9 or CYP2C8 or CYP1A1 or CYP1A2 or CYP4B1 or CYP2U1 or CYP3A4 or CYP3A7 or CYP2C19 or CYP2S1 or CYP4F11 or CYP4Z1 or CYP4F12 or CYP4X1 or CYP4F8 or CYP2B6 or CYP2F1 or CYP2A13 or CYP2A7 or CYP2A6

12. Glutathione Peroxidase, EC 1.11.1.9
   5(S)-Hydroperoxyeicosatetraenoic Acid + 2 Reduced Glutathione => Water + Glutathione Disulfide (Oxidized Glutathione) + 5-Hydroxyeicosatetraenoate  (cytoplasm)
   Genes: GPX7 or PRDX6 or GPX8 or GPX4 or GPX2 or GPX6 or GPX3 or GPX5 or GPX1

13. Arachidonate 5-Lipoxygenase, EC 1.13.11.34
   Oxygen + 2 5-Hydroxyeicosatetraenoate => 2 5,15-Dihydroxyeicosatetraenoic Acid  (cytoplasm)
   Evidence: PMID 1326548, 7929234

14. Carbonyl Reductase (NADPH), EC 1.1.1.184
   Nicotinamide Adenine Dinucleotide Phosphate + 5-Hydroxyeicosatetraenoate <=> Proton + Nicotinamide Adenine Dinucleotide Phosphate - Reduced + 5-Oxo-(6E,8Z,11Z,14Z)-Eicosatetraenoic Acid  (cytoplasm)
   Genes: CBR3 or CBR1
   Evidence: PMID 1326548, 7929234

15. Carbonyl Reductase (NADPH), EC 1.1.1.184
   Nicotinamide Adenine Dinucleotide Phosphate + 5,12-Dihydroxy-6,8,10,14-Eicosatetraenoic Acid <=> Proton + Nicotinamide Adenine Dinucleotide Phosphate - Reduced + 5-Oxo-(6E,8Z,11Z,14Z)-Eicosatetraenoic Acid  (cytoplasm)
   Genes: DHRS4 or CBR1 or CBR3
   Evidence: PMID 7929234, 1326548

16. Glutathione Peroxidase, EC 1.11.1.9
   2 Reduced Glutathione + 5(S)-Hydroperoxyeicosatetraenoic Acid => Water + Glutathione Disulfide (Oxidized Glutathione) + 5-Hydroxyeicosatetraenoate  (mitochondrion)
   Genes: GPX7 or PRDX6 or GPX8 or GPX4 or GPX2 or GPX6 or GPX3 or GPX5 or GPX1

17. Arachidonate 12-Lipoxygenase, EC 1.13.11.31
   Oxygen + 2 5-Hydroxyeicosatetraenoate => 2 Leukotriene B4  (mitochondrion)
   Evidence: PMID 1326548, 7929234

18. Leukotriene-B4 20-Monooxygenase, EC 1.14.13.30
   Oxygen + Proton + Nicotinamide Adenine Dinucleotide Phosphate - Reduced + 5,12-Dihydroxy-6,8,10,14-Eicosatetraenoic Acid => Water + Nicotinamide Adenine Dinucleotide Phosphate + 5,12,20-Trihete  (cytoplasm)
   Genes: CYP4F11 or CYP4F22 or CYP4F2 or CYP4F8 or CYP4F3
   Evidence: PMID 9837935, 2377602, 10224163

19. Arachidonate 15-Lipoxygenase, EC 1.13.11.33
   Oxygen + Arachidonate => 15S-Hydroperoxyeicosatetraenoate  (nucleus)
   Genes: ALOX15 or ALOX15B

20. Arachidonate 15-Lipoxygenase, EC 1.13.11.33
   Oxygen + Arachidonate => 15S-Hydroperoxyeicosatetraenoate  (endoplasmic_reticulum)
   Genes: ALOX15 or ALOX15B

21. Arachidonate 15-Lipoxygenase, EC 1.13.11.33
   Oxygen + Arachidonate => 15S-Hydroperoxyeicosatetraenoate  (peroxisome)
   Genes: ALOX15 or ALOX15B

Subsystem: Arachidonic acid metabolism